Pathway: Selenocompound metabolism - Mycobacterium tuberculosis Haarlem/NITR202
KEGG pathway mtuh00450
Organism: Mycobacterium tuberculosis Haarlem/NITR202 (Prokaryotes > Bacteria > Actinomycetota > Mycobacterium)
Genes are placed on KEGG's reference pathway by orthology. The organism may not use every step.
Class: Metabolism > Metabolism of other amino acids

[Reactions]
* L-Selenocysteine => L-Alanine + Hydrogen selenide. L-Selenocysteine + Reduced acceptor <=> Hydrogen selenide + L-Alanine + Acceptor (R03599, EC 4.4.1.16). Catalysed by cysteine desulfurase / selenocysteine lyase: I917_10405.
* Selenate => Adenylyl selenate. ATP + Selenate <=> Diphosphate + Adenylyl selenate (R04929, EC 2.7.7.4). Catalysed by sulfate adenylyltransferase subunit 2: I917_09115.
* L-Selenocystathionine => Selenohomocysteine. L-Selenocystathionine + H2O <=> Selenohomocysteine + Ammonia + Pyruvate (R04941, EC 4.4.1.13). Catalysed by cysteine-S-conjugate beta-lyase: I917_00530, I917_16140.
* Selenohomocysteine => L-Selenomethionine. Selenohomocysteine + 5-Methyltetrahydropteroyltri-L-glutamate <=> L-Selenomethionine + Tetrahydropteroyltri-L-glutamate (R09365, EC 2.1.1.13, 2.1.1.14). Catalysed by 5-methyltetrahydrofolate--homocysteine methyltransferase: I917_14920, I917_14925; 5-methyltetrahydropteroyltriglutamate--homocysteine methyltransferase: I917_08020.
* Selenite => Hydrogen selenide. Hydrogen selenide + 3 NADP+ + 3 H2O <=> Selenite + 3 NADPH + 5 H+ (R03596, EC 1.8.1.9). Catalysed by thioredoxin reductase (NADPH): I917_10440.
* Methylselenic acid => Methaneselenol. 2 NADPH + 2 H+ + Methylselenic acid <=> 2 NADP+ + 2 H2O + Methaneselenol (R09372, EC 1.8.1.9). Catalysed by thioredoxin reductase (NADPH): I917_10440.
